Path2Models BMID000000141717: Pyruvate metabolism
Organism: Flavobacterium branchiophilum (strain FL-15)
34 reactions and 47 genes.
The model assigns no subsystems; reactions are grouped by the KEGG pathway of their KEGG reaction, so a group may be only a fragment of its pathway. Arrows are two-way because the pipeline did not curate directions.

- CoA + acetoacetyl-CoA(4-) ⇌ 2 acetyl-CoA(4-) in the intracellular. Acetyl-CoA:acetyl-CoA C-acetyltransferase (EC 2.3.1.16, 2.3.1.9), encoded by FBFL15_1291.
- dihydrolipoylprotein + acetyl-CoA(4-) ⇌ CoA + [Dihydrolipoyllysine-residue acetyltransferase] S-acetyldihydrolipoyllysine in the intracellular. acetyl-CoA:enzyme N6-(dihydrolipoyl)lysine S-acetyltransferase (EC 2.3.1.12), encoded by FBFL15_2398 or FBFL15_0585 or FBFL15_1151 or FBFL15_1573 or FBFL15_2399.
- H(+) + [Dihydrolipoyllysine-residue acetyltransferase] S-acetyldihydrolipoyllysine + Thiamine diphosphate ⇌ 2-Hydroxyethyl-ThPP + Enzyme N6-(lipoyl)lysine in the intracellular. R03270 (EC 1.2.4.1), encoded by FBFL15_0585 or FBFL15_2399 or FBFL15_1151 or FBFL15_1573 or FBFL15_2398.
- H(+) + H(+) + pyruvate + Thiamine diphosphate ⇌ CO(2) + 2-Hydroxyethyl-ThPP in the intracellular. pyruvate:thiamin diphosphate acetaldehydetransferase (decarboxylating) (EC 1.2.4.1, 2.2.1.6, 4.1.1.1), encoded by FBFL15_0585 or FBFL15_2399 or FBFL15_0831 or FBFL15_0832 or FBFL15_1151 or FBFL15_1573 or FBFL15_2398 or MetaCyc_GHGD_585_MONOMER or MetaCyc_GHGD_2399_MONOMER.
- CO(2) + ADP + phosphoenolpyruvate ⇌ ATP + oxaloacetate in the intracellular. ATP:oxaloacetate carboxy-lyase (transphosphorylating;phosphoenolpyruvate-forming) (EC 4.1.1.49), encoded by FBFL15_1488 or FBFL15_1657 or MetaCyc_GHGD_1488_MONOMER.
- H(+) + NADH(2-) + oxaloacetate ⇌ NAD(+) + (S)-malate in the intracellular. (S)-malate:NAD+ oxidoreductase (EC 1.1.1.299, 1.1.1.37, 1.1.1.38), encoded by FBFL15_1825 or MetaCyc_GHGD_1825_MONOMER.
- H2O + fumarate(2-) ⇌ (S)-malate in the intracellular. (S)-malate hydro-lyase (fumarate-forming) (EC 4.2.1.2), encoded by FBFL15_0324 or MetaCyc_GHGD_324_MONOMER.
- CO(2) + pyruvate + NADPH ⇌ NADP(+) + (S)-malate in the intracellular. (S)-Malate:NADP+ oxidoreductase(oxaloacetate-decarboxylating) (EC 1.1.1.38, 1.1.1.39, 1.1.1.40, 4.1.1.3), encoded by FBFL15_0910 or MetaCyc_GHGD_910_MONOMER.
- H(+) + FAD + (S)-malate ⇌ H(+) + FADH2 + oxaloacetate in the intracellular. (S)-Malate:(acceptor) oxidoreductase (EC 1.1.5.4, 1.1.99.16), encoded by FBFL15_1607.
- H(+) + oxaloacetate + phosphate ⇌ CO(2) + H2O + phosphoenolpyruvate in the intracellular. phosphate:oxaloacetate carboxy-lyase (adding phosphate;phosphoenolpyruvate-forming) (EC 4.1.1.31), encoded by FBFL15_1657 or FBFL15_1488.
- NAD(+) + (S)-malate ⇌ NADH(2-) + CO(2) + pyruvate in the intracellular. (S)-malate:NAD+ oxidoreductase (decarboxylating) (EC 1.1.1.38, 1.1.1.39, 1.1.1.40, 4.1.1.3), encoded by FBFL15_0910 or MetaCyc_GHGD_910_MONOMER.
- H(+) + CO(2) + reduced ferredoxin + acetyl-CoA(4-) ⇌ CoA + oxidized ferredoxin + pyruvate in the intracellular. pyruvate:ferredoxin 2-oxidoreductase (CoA-acetylating) (EC 1.2.7.-, 1.2.7.1), encoded by FBFL15_0585 or FBFL15_1151 or FBFL15_1573 or FBFL15_2398 or FBFL15_2399.
- pyruvate + ATP ⇌ H(+) + ADP + phosphoenolpyruvate in the intracellular. ATP:pyruvate 2-O-phosphotransferase (EC 2.7.1.40), encoded by FBFL15_0242 or FBFL15_2184 or MetaCyc_GHGD_242_MONOMER.
- pyruvate + ribonucleoside triphosphate ⇌ ribonucleoside diphosphate + phosphoenolpyruvate in the intracellular. NTP:pyruvate O2-phosphotransferase (EC 2.7.1.40), encoded by FBFL15_0242.
- H(+) + oxaloacetate + GTP ⇌ CO(2) + GDP(2-) + phosphoenolpyruvate in the intracellular. GTP:oxaloacetate carboxy-lyase (adding GTP;phosphoenolpyruvate-forming) (EC 4.1.1.32), encoded by FBFL15_1488 or FBFL15_1657.
- H(+) + CO(2) + phosphoenolpyruvate + IDP ⇌ ITP(3-) + oxaloacetate in the intracellular. ITP:oxaloacetate carboxy-lyase (adding ITP; phosphoenolpyruvate-forming) (EC 4.1.1.32, 4.1.1.49), encoded by FBFL15_1488 or FBFL15_1657.
- H(+) + oxaloacetate + NADPH ⇌ NADP(+) + (S)-malate in the intracellular. (S)-malate:NADP+ oxidoreductase (EC 1.1.1.299, 1.1.1.82), encoded by FBFL15_1825.
- H2O + acetyl-CoA(4-) + glyoxylate ⇌ H(+) + CoA + (S)-malate in the intracellular. acetyl-CoA:glyoxylate C-acetyltransferase (thioester-hydrolysing, carboxymethyl-forming) (EC 2.3.3.9, 4.1.3.2), encoded by FBFL15_0368 or MetaCyc_GHGD_368_MONOMER.
- H2O + NADP(+) + acetaldehyde ⇌ 2 H(+) + acetate + NADPH in the intracellular. Acetaldehyde:NADP+ oxidoreductase (EC 1.2.1.3, 1.2.1.4, 1.2.1.5), encoded by FBFL15_0560 or FBFL15_1270 or FBFL15_1538.
- H2O + acetaldehyde + NAD(+) ⇌ 2 H(+) + NADH(2-) + acetate in the intracellular. Acetaldehyde:NAD+ oxidoreductase (EC 1.17.1.4, 1.2.1.18, 1.2.1.19, 1.2.1.21, 1.2.1.22, 1.2.1.24, 1.2.1.28, 1.2.1.3, 1.2.1.31, 1.2.1.32, 1.2.1.36, 1.2.1.39, 1.2.1.41, 1.2.1.46, 1.2.1.47, 1.2.1.48, 1.2.1.5, 1.2.1.69, 1.2.1.8, 1.5.1.12), encoded by FBFL15_0560 or FBFL15_1270 or FBFL15_1538 or MetaCyc_GHGD_1066_MONOMER.
- H(+) + acetate + ATP ⇌ diphosphate(3-) + acetyl AMP in the intracellular. ATP:acetate adenylyltransferase (EC 6.2.1.1), encoded by FBFL15_1793.
- H(+) + AMP + acetyl-CoA(4-) ⇌ CoA + acetyl AMP in the intracellular. acetyl adenylate:CoA acetyltransferase (EC 6.2.1.1), encoded by FBFL15_1793.
- CoA + acetate + ATP ⇌ acetyl-CoA(4-) + ADP + phosphate in the intracellular. Acetate:CoA ligase (ADP-forming) (EC 6.2.1.13), encoded by FBFL15_1793.
- H2O + acetyl-CoA(4-) + 3-methyl-2-oxobutanoate ⇌ H(+) + CoA + (2S)-2-isopropylmalate(2-) in the intracellular. acetyl-CoA:3-methyl-2-oxobutanoate C-acetyltransferase (thioester-hydrolysing, carboxymethyl-forming) (EC 2.3.3.13, 4.1.3.12), encoded by FBFL15_2591 or MetaCyc_GHGD_2591_MONOMER.
- H(+) + malonyl-CoA(5-) + ADP + phosphate ⇌ acetyl-CoA(4-) + ATP + bicarbonate in the intracellular. Acetyl-CoA:carbon-dioxide ligase (ADP-forming) (EC 6.4.1.2), encoded by FBFL15_0284 or FBFL15_0285 or FBFL15_0552 or FBFL15_1301.
- CoA + pyruvate ⇌ acetyl-CoA(4-) + formate in the intracellular. Acetyl-CoA:formate C-acetyltransferase (EC 1.97.1.4, 2.3.1.54), encoded by FBFL15_0585 or FBFL15_1151 or FBFL15_1573 or FBFL15_2398 or FBFL15_2399.
- H(+) + NADH(2-) + acetyl-CoA(4-) ⇌ CoA + acetaldehyde + NAD(+) in the intracellular. acetaldehyde:NAD+ oxidoreductase (CoA-acetylating) (EC 1.2.1.10), encoded by MetaCyc_GHGD_1066_MONOMER.
- H(+) + NADH(2-) + Enzyme N6-(lipoyl)lysine ⇌ dihydrolipoylprotein + NAD(+) in the intracellular. enzyme N6-(dihydrolipoyl)lysine:NAD+ oxidoreductase (EC 1.8.1.4), encoded by FBFL15_1151 or FBFL15_1573 or FBFL15_0303 or FBFL15_0304 or FBFL15_1268 or FBFL15_1498 or FBFL15_2160 or FBFL15_0585 or FBFL15_2398 or FBFL15_2399.
- H(+) + NADH(2-) + pyruvate ⇌ (R)-lactate + NAD(+) in the intracellular. (R)-Lactate:NAD+ oxidoreductase (EC 1.1.1.28), encoded by MetaCyc_GHGD_2774_MONOMER.
- CoA + acetyl phosphate(2-) ⇌ acetyl-CoA(4-) + phosphate in the intracellular. acetyl-CoA:phosphate acetyltransferase (EC 2.3.1.8), encoded by MetaCyc_GHGD_910_MONOMER.
- acetyl phosphate(2-) + ADP ⇌ acetate + ATP in the intracellular. ATP:acetate phosphotransferase (EC 2.7.2.1, 2.7.2.15), encoded by MetaCyc_GHGD_2916_MONOMER.
- H2O + pyruvate + ATP ⇌ 2 H(+) + AMP + phosphoenolpyruvate + phosphate in the intracellular. ATP:pyruvate,water phosphotransferase (EC 2.7.9.2), encoded by FBFL15_0242.
- methylglyoxal + glutathione ⇌ (R)-S-lactoylglutathionate(1-) in the intracellular. (R)-S-Lactoylglutathione methylglyoxal-lyase (isomerizing) (EC 4.4.1.5), encoded by FBFL15_2410.
- succinate(2-) + Ubiquinone ⇌ Ubiquinol + fumarate(2-) in the intracellular. Succinate:ubiquinone oxidoreductase (EC 1.3.5.1), encoded by FBFL15_0102 or FBFL15_0103 or FBFL15_0104.

Genes: FBFL15_0560, FBFL15_1270, FBFL15_1538, MetaCyc_GHGD_1066_MONOMER, FBFL15_0585, FBFL15_2399, FBFL15_0831, FBFL15_0832, FBFL15_1151, FBFL15_1573, FBFL15_2398, MetaCyc_GHGD_585_MONOMER, MetaCyc_GHGD_2399_MONOMER, FBFL15_0242, FBFL15_2184, MetaCyc_GHGD_242_MONOMER, FBFL15_0303, FBFL15_0304, FBFL15_1268, FBFL15_1498, FBFL15_2160, FBFL15_1488, FBFL15_1657, MetaCyc_GHGD_1488_MONOMER, FBFL15_0324, MetaCyc_GHGD_324_MONOMER, FBFL15_1825, MetaCyc_GHGD_1825_MONOMER, FBFL15_1291, FBFL15_2591, MetaCyc_GHGD_2591_MONOMER, FBFL15_2410, FBFL15_0910, MetaCyc_GHGD_910_MONOMER, FBFL15_1607, FBFL15_0368, MetaCyc_GHGD_368_MONOMER, FBFL15_1793, FBFL15_0284, FBFL15_0285, FBFL15_0552, FBFL15_1301, FBFL15_0102, FBFL15_0103, FBFL15_0104, MetaCyc_GHGD_2916_MONOMER, MetaCyc_GHGD_2774_MONOMER